Path2Models BMID000000140516: Biosynthesis of ansamycins
Organism: Cellvibrio gilvus (strain ATCC 13127 / NRRL B-14078)
1 reaction and 1 gene.
The model assigns no subsystems; reactions are grouped by the KEGG pathway of their KEGG reaction, so a group may be only a fragment of its pathway. Arrows are two-way because the pipeline did not curate directions.

1. sedoheptulose-7-phosphate:D-glyceraldehyde-3-phosphate glycolaldehydetransferase, EC 2.2.1.-, 2.2.1.1
   sedoheptulose 7-phosphate(2-) + 1-deoxy-1-imino-D-erythrose 4-phosphate <=> 3-amino-3-deoxy-D-fructose 6-phosphate + D-ribose 5-phosphate  (intracellular)
   Genes: Celgi_1651